# De Novo Triacylglycerol Biosynthesis TG(14:0/22:4(7Z,10Z,13Z,16Z)/20:3(8Z,11Z,14Z)) (SMP0032512, PW033412)

Organism: Homo sapiens
Category: Metabolite Pathway / Metabolic

## Reactions and transport
1. NADH + Dihydroxyacetone phosphate + Hydrogen Ion => NAD + Glycerol 3-phosphate; catalysed by Glycerol-3-phosphate dehydrogenase [NAD(+)], cytoplasmic (GPD1)
2. Tetradecanoyl-CoA + Glycerol 3-phosphate => Coenzyme A + LPA(14:0/0:0); catalysed by Glycerol-3-phosphate acyltransferase 1, mitochondrial (GPAM)
3. LPA(14:0/0:0) + Adrenoyl-CoA => Coenzyme A + PA(14:0/22:4(7Z,10Z,13Z,16Z)); catalysed by 1-acyl-sn-glycerol-3-phosphate acyltransferase alpha (AGPAT1)
4. Water + PA(14:0/22:4(7Z,10Z,13Z,16Z)) => DG(14:0/22:4(7Z,10Z,13Z,16Z)/0:0) + Phosphate; catalysed by Phosphatidate phosphatase LPIN1 (LPIN1)
5. Dihomo-gamma-Linolenoyl-CoA + DG(14:0/22:4(7Z,10Z,13Z,16Z)/0:0) => Coenzyme A + TG(14:0/22:4(7Z,10Z,13Z,16Z)/20:3(8Z,11Z,14Z)); catalysed by Diacylglycerol O-acyltransferase 1 (DGAT1)

## Linked pathways
Glycolysis via Dihydroxyacetone phosphate

## Proteins
Glycerol-3-phosphate acyltransferase 1, mitochondrial (GPAM, Q9HCL2); Glycerol-3-phosphate dehydrogenase [NAD(+)], cytoplasmic (GPD1, P21695); 1-acyl-sn-glycerol-3-phosphate acyltransferase alpha (AGPAT1, Q99943); Diacylglycerol O-acyltransferase 1 (DGAT1, O75907); Phosphatidate phosphatase LPIN1 (LPIN1, Q14693)

## Metabolites
Adrenoyl-CoA; Coenzyme A; DG(14:0/22:4(7Z,10Z,13Z,16Z)/0:0); Dihomo-gamma-Linolenoyl-CoA; Dihydroxyacetone phosphate; Glycerol 3-phosphate; Hydrogen Ion; LPA(14:0/0:0); NAD; NADH; PA(14:0/22:4(7Z,10Z,13Z,16Z)); Phosphate; TG(14:0/22:4(7Z,10Z,13Z,16Z)/20:3(8Z,11Z,14Z)); Tetradecanoyl-CoA; Water

## Description
A triglyceride (TG, triacylglycerol, TAG, or triacylglyceride) is an ester derived from glycerol and three fatty acids. Triglycerides are the main constituents of body fat in humans and other animals, as well as vegetable fat. They are also present in the blood to enable the bidirectional transference of adipose fat and blood glucose from the liver, and are a major component of human skin oils. (Wikipedia) De novo biosynthesis of triglycerides is also known as the phosphatidic acid pathway, and it is mainly associated with the liver and adipose tissue. All membrane-localized enzymes are coloured dark green in the image. First, dihydroxyacetone phosphate (or glycerone phosphate) from glycolysis is used by the cytosolic enzyme glycerol-3-phosphate dehydrogenase [NAD(+)] to synthesize sn-glycerol 3-phosphate. Second, the mitochondrial outer membrane enzyme glycerol-3-phosphate acyltransferase esterifies an acyl-group to the sn-1 position of sn-glycerol 3-phosphate to form 1-acyl-sn-glycerol 3-phosphate (lysophosphatidic acid or LPA). The next three steps are localized to the endoplasmic reticulum membrane. The enzyme 1-acyl-sn-glycerol-3-phosphate acyltransferase converts LPA into phosphatidic acid (1,2-diacyl-sn-glycerol 3-phosphate) by esterifying an acyl-group to the sn-2 position of the glycerol backbone. Next, magnesium-dependent phosphatidate phosphatase catalyzes the conversion of phosphatidic acid into diacylglycerol. Last, the enzyme diacylglycerol O-acyltransferase synthesizes triacylglycerol from diacylglycerol and a fatty acyl-CoA.

## References
PMID 18238778, PMID 21873652, PMID 16214399, PMID 8944226, PMID 24549054, PMID 7772607, PMID 14702039, PMID 17974005